SRR9274619.asm1 (Gibbons-Lab/2021_microbiome_course_data): Xylan Metabolism
Organism: an organism or community that the file does not name
4 reactions and 2 genes.
The model file names no subsystems; reactions are grouped by the subsystem or pathway that their identifiers have in BiGG, VMH, KEGG or MetaCyc, so a group may be only a fragment of its pathway.

1. Alpha-glucuronidase, de-branching xylan (GLCURS1)
   H2O + Xylan (4 backbone units, 1 glcur side chain) <-> D-Glucuronate + Xylotetraose  (cytosol)

2. Exo-xylosidase (XYLOS1)
   3 H2O + Xylotetraose <-> 4 D-Xylose  (cytosol)
   Genes: k141_25_37 or k141_25_43

3. Exo-xylosidase (XYLOS2)
   2 H2O + Xylotriose <-> 3 D-Xylose  (cytosol)
   Genes: k141_25_37 or k141_25_43

4. Exo-xylosidase (XYLOS3)
   H2O + Xylobiose <-> 2 D-Xylose  (cytosol)
   Genes: k141_25_37 or k141_25_43

Genes: k141_25_37, k141_25_43